L-methionine degradation II in an organism or community that the file does not name
Subsystem of GCA_010669225.1 (dienerlab/2026_strain_course), a genome-scale metabolic model of an organism or community that the file does not name. It holds 5 reactions and 2 genes.

- H2O + L-Methionine -> NH3 + MTTL + 2-Oxobutyrate in the cytosol. L-methionine methanethiol-lyase (deaminating;2-oxobutanoate-forming) (EC 4.4.1.11), encoded by CP048627_1_1685 or CP048627_1_537. KEGG R00654; MetaNetX MNXR101474.
- H2O + Selenomethionine <-> NH3 + 2-Oxobutyrate + Methaneselenol in the cytosol. Selenomethionine methanethiol-lyase (deaminating) (EC 4.4.1.1, 4.4.1.28), encoded by CP048627_1_1685 or CP048627_1_537. KEGG R04770; MetaNetX MNXR109104.
- L-Methionine <-> MTTL + 2-Aminobut-2-enoate in the cytosol. L-methionine methanethiol-lyase (EC 4.4.1.11), encoded by CP048627_1_1685 or CP048627_1_537. KEGG R08635; MetaNetX MNXR112155.
- H2O + 2-Aminobut-2-enoate -> NH3 + 2-Oxobutyrate in the cytosol. 2-Aminobut-2-enoate aminohydrolase (spontaneous) (EC 4.4.1.1, 4.4.1.28), encoded by CP048627_1_1685 or CP048627_1_537. KEGG R08637; MetaNetX MNXR112157.
- H2O + 2-iminiopropanoate -> Pyruvate + NH3 in the cytosol. 2-iminopropanoate deaminase (EC 3.5.99.10), no gene assigned.